One subsystem of Lactobacillus agilis strain UMNLA6 (Tjmoutinho/Lactobacillus), a genome-scale metabolic model of Ligilactobacillus agilis: 7 reactions and 5 genes.
The model file names no subsystems; reactions are grouped by the subsystem or pathway that their identifiers have in BiGG, VMH, KEGG or MetaCyc, so a group may be only a fragment of its pathway.

1. D-erythrose 4-phosphate:NAD+ oxidoreductase, EC 1.2.1.72
   H2O + NAD + D-Erythrose4-phosphate => NADH + 2 H+ + 4-Phosphoerythronate  (cytosol)
   Genes: 1601_._7_._peg_._107

2. ATP:pyridoxal 5'-phosphotransferase, EC 2.7.1.35
   ATP + Pyridoxal <=> ADP + Pyridoxal phosphate + H+  (cytosol)
   Genes: 1601_._7_._peg_._1652 or 1601_._7_._peg_._534

3. O-Phospho-4-hydroxy-L-threonine phospho-lyase (adding water), EC 4.2.3.1
   H2O + 4-(Phosphonooxy)-threonine => Phosphate + 4-Hydroxy-L-threonine  (cytosol)
   Genes: 1601_._7_._peg_._532

4. ATP:pyridoxine 5'-phosphotransferase, EC 2.7.1.-, 2.7.1.35
   ATP + Pyridoxol <=> ADP + H+ + Pyridoxine phosphate  (cytosol)
   Genes: 1601_._7_._peg_._1652 or 1601_._7_._peg_._534

5. ATP:pyridoxal 5'-phosphotransferase, EC 2.7.1.35
   ATP + PM <=> ADP + H+ + Pyridoxamine phosphate  (cytosol)
   Genes: 1601_._7_._peg_._1652 or 1601_._7_._peg_._534

6. O-Phospho-4-hydroxy-L-threonine:2-oxoglutarate aminotransferase, EC 2.6.1.52
   2-Oxoglutarate + 4-(Phosphonooxy)-threonine <=> L-Glutamate + 2-Oxo-3-hydroxy-4-phosphobutanoate  (cytosol)
   Genes: 1601_._7_._peg_._1706

7. Pyridoxal 5-phosphate synthase
   L-Glutamine + Glyceraldehyde3-phosphate + D-Ribulose5-phosphate => 3 H2O + Phosphate + Pyridoxal phosphate + L-Glutamate + H+  (cytosol)

Subsystem: Vitamin B6 metabolism